# Cardiolipin Biosynthesis CL(a-13:0/i-16:0/i-24:0/i-24:0)[rac] (PW601471)

Organism: Bos taurus
Category: Metabolic
Propagated by homology from PW456248

## Reactions among these elements
1. Dihydroxyacetone phosphate + NADH => Glycerol 3-phosphate + NAD; enzyme: Glycerol-3-phosphate dehydrogenase [NAD(+)], cytoplasmic (GPD1)
2. Anteisotridecanoyl-CoA + Glycerol 3-phosphate => Coenzyme A + LysoPA(a-13:0/0:0); enzyme: Glycerol-3-phosphate acyltransferase
3. LysoPA(a-13:0/0:0) + Isohexadecanoyl-CoA => PA(a-13:0/i-16:0) + Coenzyme A; enzyme: 1-Acyl-sn-glycerol-3-phosphate acyltransferase epsilon
4. Cytidine triphosphate + PA(a-13:0/i-16:0) => Pyrophosphate + CDP-DG(a-13:0/i-16:0); enzyme: Phosphatidate cytidylyltransferase 2
5. CDP-DG(a-13:0/i-16:0) + Glycerol 3-phosphate => PGP(a-13:0/i-16:0) + Cytidine monophosphate; enzyme: CDP-diacylglycerol--glycerol-3-phosphate 3-phosphatidyltransferase, mitochondrial

## Proteins
Glycerol-3-phosphate dehydrogenase [NAD(+)], cytoplasmic (GPD1, Q5EA88); Glycerol-3-phosphate dehydrogenase [NAD(+)], cytoplasmic (GPD1, Q2HJE6); Phosphatidate cytidylyltransferase 2 (CDS2, A0JNC1); CDP-diacylglycerol--glycerol-3-phosphate 3-phosphatidyltransferase, mitochondrial (PGS1, Q2KJ28); Glycerol-3-phosphate acyltransferase; 1-Acyl-sn-glycerol-3-phosphate acyltransferase epsilon; Phosphatidylglycerophosphatase and protein-tyrosine phosphatase 1; Cardiolipin synthase

## Genes in the diagram
GPAM, AGPAT4, PTPMT1, CRLS1

## Metabolites
Anteisotridecanoyl-CoA; CDP-DG(a-13:0/i-16:0); CDP-DG(i-24:0/i-24:0); Coenzyme A; Cytidine monophosphate; Cytidine triphosphate; Dihydroxyacetone phosphate; Glycerol 3-phosphate; Hydrogen Ion; Isohexadecanoyl-CoA; LysoPA(a-13:0/0:0); NAD; NADH; PA(a-13:0/i-16:0); PG(16:0/16:0); PGP(a-13:0/i-16:0); Phosphate; Pyrophosphate; Water

## Summary
Cardiolipin (CL) is an important component of the inner mitochondrial membrane where it constitutes about 20% of the total lipid composition. It is essential for the optimal function of numerous enzymes that are involved in mitochondrial energy metabolism (Wikipedia). Cardiolipin biosynthesis occurs mainly in the mitochondria, but there also exists an alternative synthesis route for CDP-diacylglycerol that takes place in the endoplasmic reticulum. This second route may supplement this pathway. All membrane-localized enzymes are coloured dark green in the image. First, dihydroxyacetone phosphate (or glycerone phosphate) from glycolysis is used by the cytosolic enzyme glycerol-3-phosphate dehydrogenase [NAD(+)] to synthesize sn-glycerol 3-phosphate. Second, the mitochondrial outer membrane enzyme glycerol-3-phosphate acyltransferase esterifies an acyl-group to the sn-1 position of sn-glycerol 3-phosphate to form 1-acyl-sn-glycerol 3-phosphate (lysophosphatidic acid or LPA). Third, the enzyme 1-acyl-sn-glycerol-3-phosphate acyltransferase converts LPA into phosphatidic acid (PA or 1,2-diacyl-sn-glycerol 3-phosphate) by esterifying an acyl-group to the sn-2 position of the glycerol backbone. PA is then transferred to the inner mitochondrial membrane to continue cardiolipin synthesis. Fourth, magnesium-dependent phosphatidate cytidylyltransferase catalyzes the conversion of PA into CDP-diacylglycerol. Fifth, CDP-diacylglycerol--glycerol-3-phosphate 3-phosphatidyltransferase synthesizes phosphatidylglycerophosphate (PGP). Sixth, phosphatidylglycerophosphatase and protein-tyrosine phosphatase dephosphorylates PGP to form phosphatidylglycerol (PG). Last, cardiolipin synthase catalyzes the synthesis of cardiolipin by transferring a phosphatidyl group from a second CDP-diacylglycerol to PG. It requires a divalent metal cation cofactor.